Xylene degradation in Klebsiella pneumoniae subsp. pneumoniae (strain HS11286)
Subsystem of Path2Models BMID000000141062, a genome-scale metabolic model of Klebsiella pneumoniae subsp. pneumoniae (strain HS11286). It holds 19 reactions and 14 genes.
The model assigns no subsystems; reactions are grouped by the KEGG pathway of their KEGG reaction, so a group may be only a fragment of its pathway. Arrows are two-way because the pipeline did not curate directions.

1. R02601, EC 4.2.1.-, 4.2.1.80
   H2O + 2-Hydroxy-2,4-pentadienoate <=> 4-hydroxy-2-oxopentanoate  (intracellular)
   Genes: KPHS_31010

2. 4-hydroxy-2-oxopentanoate pyruvate-lyase (acetaldehyde-forming), EC 4.1.3.39
   pyruvate + acetaldehyde <=> 4-hydroxy-2-oxopentanoate  (intracellular)
   Genes: KPHS_30990

3. R05291, EC 1.14.12.-
   H(+) + p-toluate + dioxygen + NADPH <=> cis-1,2-dihydroxy-4-methylcyclohexa-3,5-diene-1-carboxylate + NADP(+)  (intracellular)
   Genes: KPHS_28400 or KPHS_28410 or KPHS_28420

4. R05290, EC 1.14.12.-, 1.14.12.10
   H(+) + NADH(2-) + p-toluate + dioxygen <=> cis-1,2-dihydroxy-4-methylcyclohexa-3,5-diene-1-carboxylate + NAD(+)  (intracellular)
   Genes: KPHS_28400 or KPHS_28410 or KPHS_28420

5. cis-1,2-Dihydroxy-4-methylcyclohexa-3,5-diene-1-carboxylate:NAD+ oxidoreductase (decarboxylating), EC 1.3.1.67
   H(+) + NADH(2-) + CO(2) + 4-methylcatechol <=> H(+) + cis-1,2-dihydroxy-4-methylcyclohexa-3,5-diene-1-carboxylate + NAD(+)  (intracellular)
   Genes: KPHS_28390

6. cis-1,2-Dihydroxy-4-methylcyclohexa-3,5-diene-1-carboxylate:NADP+ oxidoreductase (decarboxylating), EC 1.3.1.67
   CO(2) + NADPH + 4-methylcatechol <=> cis-1,2-dihydroxy-4-methylcyclohexa-3,5-diene-1-carboxylate + NADP(+)  (intracellular)
   Genes: KPHS_28390

7. acetaldehyde:NAD+ oxidoreductase (CoA-acetylating), EC 1.2.1.10
   H(+) + NADH(2-) + acetyl-CoA(4-) <=> CoA + acetaldehyde + NAD(+)  (intracellular)
   Genes: KPHS_31000 or KPHS_31950 or KPHS_38590

8. propanal:NAD+ oxidoreductase (CoA-acylating), EC 1.2.1.10, 1.2.1.27
   H(+) + NADH(2-) + propionyl-CoA(4-) <=> CoA + NAD(+) + propanal  (intracellular)
   Genes: KPHS_42790

9. R05428, EC 1.14.12.-
   H(+) + NADH(2-) + dioxygen + o-toluate <=> 1,6-dihydroxy-2-methylcyclohexa-2,4-diene-1-carboxylate + NAD(+)  (intracellular)
   Genes: KPHS_28400 or KPHS_28410 or KPHS_28420

10. 1,2-Dihydroxy-6-methylcyclohexa-3,5-dienecarboxylate:NAD+ oxidoreductase (decarboxylating), EC 1.3.1.68
   1,6-dihydroxy-2-methylcyclohexa-2,4-diene-1-carboxylate + NAD(+) <=> NADH(2-) + 3-methylcatechol + CO(2)  (intracellular)
   Genes: KPHS_28390

11. 1,6-dihydroxy-5-methylcyclohexa-2,4-dienecarboxylate:NAD+ oxidoreductase (decarboxylating), EC 1.3.1.-
   H(+) + NAD(+) + 1,2-Dihydroxy-3-methylcyclohexa-3,5-dienecarboxylate <=> H(+) + NADH(2-) + 3-methylcatechol + CO(2)  (intracellular)
   Genes: KPHS_28390

12. R05665, EC 1.14.12.-, 1.14.12.10
   H(+) + NADH(2-) + dioxygen + m-toluate <=> NAD(+) + 1,2-Dihydroxy-3-methylcyclohexa-3,5-dienecarboxylate  (intracellular)
   Genes: KPHS_28400 or KPHS_28410 or KPHS_28420

13. 4-Methylbenzyl alcohol:NAD+ oxidoreductase, EC 1.1.1.90
   H(+) + NADH(2-) + p-tolualdehyde <=> 4-methylbenzyl alcohol + NAD(+)  (intracellular)
   Genes: KPHS_29230

14. R05347, EC 1.1.1.90
   H(+) + NADH(2-) + m-tolualdehyde <=> 3-methylbenzyl alcohol + NAD(+)  (intracellular)
   Genes: KPHS_29230

15. R05348, EC 1.1.1.90
   H(+) + NADH(2-) + o-tolualdehyde <=> 2-Methylbenzyl alcohol + NAD(+)  (intracellular)
   Genes: KPHS_29230

16. R05247, EC 1.13.11.-, 1.14.12.-
   H(+) + NADH(2-) + dioxygen + p-cumate <=> cis-5,6-dihydroxy-4-isopropylcyclohexa-1,3-dienecarboxylate + NAD(+)  (intracellular)
   Genes: KPHS_44330 or KPHS_44390

17. R05298, EC 4.1.3.-, 4.1.3.39
   pyruvate + propanal <=> 4-hydroxy-2-oxohexanoate  (intracellular)
   Genes: KPHS_30990

18. R05297, EC 4.2.1.132, 4.2.1.80
   2-Hydroxy-cis-hex-2,4-dienoate + H2O <=> 4-hydroxy-2-oxohexanoate  (intracellular)
   Genes: KPHS_31010

19. 2-Hydroxy-5-methyl-cis,cis-muconate 2-Oxo-5-methyl-cis-muconate isomerase, EC 5.3.2.-
   2-Hydroxy-5-methyl-cis,cis-muconate <=> 5-methyl-2-oxo-3-hexene-1,6-dioate  (intracellular)
   Genes: KPHS_28650